Pathway: Biosynthesis of secondary metabolites - Methanofollis aquaemaris (part 1 of 2)
KEGG pathway maqe01110
Organism: Methanofollis aquaemaris (Prokaryotes > Archaea > Methanobacteriota > Methanofollis)
Derived from the reference map by orthology, which does not show that the pathway is active here.
Class: Pathway map

## Valine/isoleucine biosynthesis, pyruvate => valine / 2-oxobutanoate => isoleucine (module M00019, complete in this genome)
1) Pyruvate <=> (S)-2-Acetolactate. (S)-2-Acetolactate + CO2 <=> 2 Pyruvate (R00226, EC 2.2.1.6). Catalysed by acetolactate synthase I/II/III large subunit: RJ40_00190, ilvB (RJ40_12690); acetolactate synthase I/III small subunit: ilvN (RJ40_12685).
2) (S)-2-Acetolactate <=> 3-Hydroxy-3-methyl-2-oxobutanoic acid (R05071, EC 1.1.1.86). Catalysed by ketol-acid reductoisomerase: ilvC (RJ40_08155).
3) 3-Hydroxy-3-methyl-2-oxobutanoic acid <=> (R)-2,3-Dihydroxy-3-methylbutanoate. (R)-2,3-Dihydroxy-3-methylbutanoate + NADP+ <=> 3-Hydroxy-3-methyl-2-oxobutanoic acid + NADPH + H+ (R04440, EC 1.1.1.86). Catalysed by ketol-acid reductoisomerase: ilvC.
  Alternative to steps 2-3: (S)-2-Acetolactate => (R)-2,3-Dihydroxy-3-methylbutanoate. (R)-2,3-Dihydroxy-3-methylbutanoate + NADP+ <=> (S)-2-Acetolactate + NADPH + H+ (R04439, EC 1.1.1.86). Catalysed by ketol-acid reductoisomerase: ilvC.
4) (R)-2,3-Dihydroxy-3-methylbutanoate <=> 3-Methyl-2-oxobutanoic acid. (R)-2,3-Dihydroxy-3-methylbutanoate <=> 3-Methyl-2-oxobutanoic acid + H2O (R04441, EC 4.2.1.9). Catalysed by dihydroxy-acid dehydratase: ilvD (RJ40_00055).
5) 3-Methyl-2-oxobutanoic acid <=> L-Valine. L-Valine + 2-Oxoglutarate <=> 3-Methyl-2-oxobutanoic acid + L-Glutamate (R01214, EC 2.6.1.42). Catalysed by branched-chain amino acid aminotransferase: ilvE (RJ40_03885).
6) New starting compound: 2-Oxobutanoate <=> (S)-2-Aceto-2-hydroxybutanoate. Pyruvate + 2-Oxobutanoate <=> (S)-2-Aceto-2-hydroxybutanoate + CO2 (R08648, EC 2.2.1.6). Catalysed by acetolactate synthase I/II/III large subunit: RJ40_00190, ilvB; acetolactate synthase I/III small subunit: ilvN.
7) (S)-2-Aceto-2-hydroxybutanoate <=> (R)-3-Hydroxy-3-methyl-2-oxopentanoate (R05069, EC 1.1.1.86). Catalysed by ketol-acid reductoisomerase: ilvC.
8) (R)-3-Hydroxy-3-methyl-2-oxopentanoate <=> (R)-2,3-Dihydroxy-3-methylpentanoate. (R)-2,3-Dihydroxy-3-methylpentanoate + NADP+ <=> (R)-3-Hydroxy-3-methyl-2-oxopentanoate + NADPH + H+ (R05068, EC 1.1.1.86). Catalysed by ketol-acid reductoisomerase: ilvC.
9) (R)-2,3-Dihydroxy-3-methylpentanoate <=> (S)-3-Methyl-2-oxopentanoic acid. (R)-2,3-Dihydroxy-3-methylpentanoate <=> (S)-3-Methyl-2-oxopentanoic acid + H2O (R05070, EC 4.2.1.9). Catalysed by dihydroxy-acid dehydratase: ilvD.
10) (S)-3-Methyl-2-oxopentanoic acid <=> L-Isoleucine. L-Isoleucine + 2-Oxoglutarate <=> (S)-3-Methyl-2-oxopentanoic acid + L-Glutamate (R02199, EC 2.6.1.42). Catalysed by branched-chain amino acid aminotransferase: ilvE.

## Lysine biosynthesis, DAP aminotransferase pathway, aspartate => lysine (module M00527, complete in this genome)
1) L-Aspartate <=> 4-Phospho-L-aspartate. ATP + L-Aspartate <=> ADP + 4-Phospho-L-aspartate (R00480, EC 2.7.2.4). Catalysed by aspartate kinase: RJ40_08795.
2) 4-Phospho-L-aspartate <=> L-Aspartate 4-semialdehyde. L-Aspartate 4-semialdehyde + Orthophosphate + NADP+ <=> 4-Phospho-L-aspartate + NADPH + H+ (R02291, EC 1.2.1.11). Catalysed by aspartate-semialdehyde dehydrogenase: asd (RJ40_02550).
3) L-Aspartate 4-semialdehyde <=> (2S,4S)-4-Hydroxy-2,3,4,5-tetrahydrodipicolinate. L-Aspartate 4-semialdehyde + Pyruvate <=> (2S,4S)-4-Hydroxy-2,3,4,5-tetrahydrodipicolinate + H2O (R10147, EC 4.3.3.7). Catalysed by 4-hydroxy-tetrahydrodipicolinate synthase: RJ40_02535.
4) (2S,4S)-4-Hydroxy-2,3,4,5-tetrahydrodipicolinate <=> 2,3,4,5-Tetrahydrodipicolinate. 2,3,4,5-Tetrahydrodipicolinate + NAD+ + H2O <=> (2S,4S)-4-Hydroxy-2,3,4,5-tetrahydrodipicolinate + NADH + H+ (R04198, EC 1.17.1.8). Catalysed by 4-hydroxy-tetrahydrodipicolinate reductase: RJ40_02540. Alternatively: 2,3,4,5-Tetrahydrodipicolinate + NADP+ + H2O <=> (2S,4S)-4-Hydroxy-2,3,4,5-tetrahydrodipicolinate + NADPH + H+ (R04199, EC 1.17.1.8). Catalysed by 4-hydroxy-tetrahydrodipicolinate reductase: RJ40_02540.
5) 2,3,4,5-Tetrahydrodipicolinate <=> LL-2,6-Diaminoheptanedioate. LL-2,6-Diaminoheptanedioate + 2-Oxoglutarate <=> 2,3,4,5-Tetrahydrodipicolinate + L-Glutamate + H2O (R07613, EC 2.6.1.83). Catalysed by LL-diaminopimelate aminotransferase: RJ40_03260.
6) LL-2,6-Diaminoheptanedioate <=> meso-2,6-Diaminoheptanedioate (R02735, EC 5.1.1.7). Catalysed by diaminopimelate epimerase: RJ40_06635.
7) meso-2,6-Diaminoheptanedioate <=> L-Lysine. meso-2,6-Diaminoheptanedioate <=> L-Lysine + CO2 (R00451, EC 4.1.1.20). Catalysed by diaminopimelate decarboxylase: lysA (RJ40_03265).

## C5 isoprenoid biosynthesis, mevalonate pathway, archaea (module M00849, complete in this genome)
1) Acetyl-CoA <=> Acetoacetyl-CoA. 2 Acetyl-CoA <=> CoA + Acetoacetyl-CoA (R00238, EC 2.3.1.9). Catalysed by acetyl-CoA C-acetyltransferase: RJ40_08450.
2) Acetoacetyl-CoA + Acetyl-CoA <=> (S)-3-Hydroxy-3-methylglutaryl-CoA. (S)-3-Hydroxy-3-methylglutaryl-CoA + CoA <=> Acetyl-CoA + H2O + Acetoacetyl-CoA (R01978, EC 2.3.3.10). Catalysed by hydroxymethylglutaryl-CoA synthase: RJ40_08455.
3) (S)-3-Hydroxy-3-methylglutaryl-CoA <=> (R)-Mevalonate. (R)-Mevalonate + CoA + 2 NADP+ <=> (S)-3-Hydroxy-3-methylglutaryl-CoA + 2 NADPH + 2 H+ (R02082, EC 1.1.1.34). Catalysed by hydroxymethylglutaryl-CoA reductase (NADPH): hmgA (RJ40_08430).
4) (R)-Mevalonate <=> (R)-5-Phosphomevalonate. ATP + (R)-Mevalonate <=> ADP + (R)-5-Phosphomevalonate (R02245, EC 2.7.1.36). Catalysed by mevalonate kinase: mvk (RJ40_09565).
5) (R)-5-Phosphomevalonate <=> trans-Anhydromevalonate 5-phosphate. (R)-5-Phosphomevalonate <=> trans-Anhydromevalonate 5-phosphate + H2O (R12894, EC 4.2.1.182). Catalysed by phosphomecalonate degydratase small subunit: RJ40_12530; phosphomecalonate degydratase large subunit: RJ40_06745.
6) trans-Anhydromevalonate 5-phosphate <=> Isopentenyl phosphate. trans-Anhydromevalonate 5-phosphate <=> Isopentenyl phosphate + CO2 (R12895, EC 4.1.1.126). Catalysed by flavin prenyltransferase: RJ40_06735; anhydromevalonate phosphate decarboxylase: RJ40_06740.
7) From the product of step 3: (R)-Mevalonate <=> (R)-Mevalonate 3-phosphate. Reaction R10779. No gene is listed for this step.
8) (R)-Mevalonate 3-phosphate <=> (R)-Mevalonate 3,5-bisphosphate. Reaction R10780. No gene is listed for this step.
9) (R)-Mevalonate 3,5-bisphosphate <=> Isopentenyl phosphate. Reaction R10781. No gene is listed for this step.
10) Isopentenyl phosphate <=> Isopentenyl diphosphate. ATP + Isopentenyl phosphate <=> ADP + Isopentenyl diphosphate (R10093, EC 2.7.4.26). Catalysed by isopentenyl phosphate kinase: RJ40_09560.
11) Isopentenyl diphosphate <=> Dimethylallyl diphosphate (R01123, EC 5.3.3.2). Catalysed by isopentenyl-diphosphate Delta-isomerase: RJ40_09555.

## Tryptophan biosynthesis, chorismate => tryptophan (module M00023, complete in this genome)
1) Chorismate <=> Anthranilate. Chorismate + Ammonia <=> Anthranilate + Pyruvate + H2O (R00985, EC 4.1.3.27). Catalysed by anthranilate synthase component I: RJ40_07510; anthranilate synthase component II: RJ40_07505. Alternatively: Chorismate + L-Glutamine <=> Anthranilate + Pyruvate + L-Glutamate (R00986, EC 4.1.3.27). Catalysed by anthranilate synthase component I: RJ40_07510; anthranilate synthase component II: RJ40_07505.
2) Anthranilate <=> N-(5-Phospho-D-ribosyl)anthranilate. N-(5-Phospho-D-ribosyl)anthranilate + Diphosphate <=> Anthranilate + 5-Phospho-alpha-D-ribose 1-diphosphate (R01073, EC 2.4.2.18). Catalysed by anthranilate phosphoribosyltransferase: trpD (RJ40_07500).
3) N-(5-Phospho-D-ribosyl)anthranilate <=> 1-(2-Carboxyphenylamino)-1-deoxy-D-ribulose 5-phosphate (R03509, EC 5.3.1.24). Catalysed by phosphoribosylanthranilate isomerase: RJ40_06195, RJ40_07490.
4) 1-(2-Carboxyphenylamino)-1-deoxy-D-ribulose 5-phosphate <=> Indoleglycerol phosphate. 1-(2-Carboxyphenylamino)-1-deoxy-D-ribulose 5-phosphate <=> Indoleglycerol phosphate + CO2 + H2O (R03508, EC 4.1.1.48). Catalysed by indole-3-glycerol phosphate synthase: RJ40_07495.
5) Indoleglycerol phosphate <=> L-Tryptophan. L-Serine + Indoleglycerol phosphate <=> L-Tryptophan + D-Glyceraldehyde 3-phosphate + H2O (R02722, EC 4.2.1.20). Catalysed by tryptophan synthase alpha chain: RJ40_07480; tryptophan synthase beta chain: trpB (RJ40_07485); tryptophan synthase beta chain: RJ40_07515.

## Leucine biosynthesis, 2-oxoisovalerate => 2-oxoisocaproate (module M00432, complete in this genome)
1) 3-Methyl-2-oxobutanoic acid + Acetyl-CoA <=> alpha-Isopropylmalate. alpha-Isopropylmalate + CoA <=> Acetyl-CoA + 3-Methyl-2-oxobutanoic acid + H2O (R01213, EC 2.3.3.13). Catalysed by 2-isopropylmalate synthase: RJ40_10205.
2) alpha-Isopropylmalate <=> (2R,3S)-3-Isopropylmalate. alpha-Isopropylmalate <=> 2-Isopropylmaleate + H2O (R03968, EC 4.2.1.33). Catalysed by 3-isopropylmalate/(R)-2-methylmalate dehydratase large subunit: RJ40_03040; 3-isopropylmalate/(R)-2-methylmalate dehydratase small subunit: RJ40_03045. Then: (2R,3S)-3-Isopropylmalate <=> 2-Isopropylmaleate + H2O (R04001, EC 4.2.1.33). Catalysed by 3-isopropylmalate/(R)-2-methylmalate dehydratase large subunit: RJ40_03040; 3-isopropylmalate/(R)-2-methylmalate dehydratase small subunit: RJ40_03045.
3) (2R,3S)-3-Isopropylmalate => 4-Methyl-2-oxopentanoate. (2R,3S)-3-Isopropylmalate + NAD+ <=> (2S)-2-Isopropyl-3-oxosuccinate + NADH + H+ (R04426, EC 1.1.1.85). Catalysed by 3-isopropylmalate dehydrogenase: RJ40_03050. Then: 4-Methyl-2-oxopentanoate + CO2 <=> (2S)-2-Isopropyl-3-oxosuccinate (R01652). Non-enzymatic.

## C10-C20 isoprenoid biosynthesis, bacteria (module M00364, complete in this genome)
1) Dimethylallyl diphosphate + Isopentenyl diphosphate <=> Geranyl diphosphate. Dimethylallyl diphosphate + Isopentenyl diphosphate <=> Diphosphate + Geranyl diphosphate (R01658, EC 2.5.1.1). Catalysed by geranylgeranyl diphosphate synthase, type I: RJ40_09545.
2) Geranyl diphosphate + Isopentenyl diphosphate <=> trans,trans-Farnesyl diphosphate. Geranyl diphosphate + Isopentenyl diphosphate <=> Diphosphate + trans,trans-Farnesyl diphosphate (R02003, EC 2.5.1.10). Catalysed by geranylgeranyl diphosphate synthase, type I: RJ40_09545.
3) trans,trans-Farnesyl diphosphate + Isopentenyl diphosphate <=> Geranylgeranyl diphosphate. trans,trans-Farnesyl diphosphate + Isopentenyl diphosphate <=> Diphosphate + Geranylgeranyl diphosphate (R02061, EC 2.5.1.29). Catalysed by geranylgeranyl diphosphate synthase, type I: RJ40_09545.

## Cysteine biosynthesis, serine => cysteine (module M00021, complete in this genome)
1) L-Serine <=> O-Acetyl-L-serine. L-Serine + Acetyl-CoA <=> O-Acetyl-L-serine + CoA (R00586, EC 2.3.1.30). Catalysed by serine O-acetyltransferase: cysE (RJ40_01045), RJ40_07400, RJ40_10305.
2) O-Acetyl-L-serine + Hydrogen sulfide <=> L-Cysteine. O-Acetyl-L-serine + Hydrogen sulfide <=> L-Cysteine + Acetate (R00897, EC 2.5.1.47). Catalysed by cysteine synthase: cysK (RJ40_01050).

## Histidine biosynthesis, PRPP => histidine (module M00026, partly present)
1) 5-Phospho-alpha-D-ribose 1-diphosphate <=> 1-(5-Phospho-D-ribosyl)-ATP. 1-(5-Phospho-D-ribosyl)-ATP + Diphosphate <=> ATP + 5-Phospho-alpha-D-ribose 1-diphosphate (R01071, EC 2.4.2.17). Catalysed by ATP phosphoribosyltransferase: RJ40_11640.
2) 1-(5-Phospho-D-ribosyl)-ATP <=> Phosphoribosyl-AMP. 1-(5-Phospho-D-ribosyl)-ATP + H2O <=> Phosphoribosyl-AMP + Diphosphate (R04035, EC 3.6.1.31). Catalysed by phosphoribosyl-ATP pyrophosphohydrolase: hisE (RJ40_09765).
3) Phosphoribosyl-AMP <=> 5-(5-Phospho-D-ribosylaminoformimino)-1-(5-phosphoribosyl)-imidazole-4-carboxamide. Phosphoribosyl-AMP + H2O <=> 5-(5-Phospho-D-ribosylaminoformimino)-1-(5-phosphoribosyl)-imidazole-4-carboxamide (R04037, EC 3.5.4.19). Catalysed by phosphoribosyl-AMP cyclohydrolase: hisI (RJ40_04325).
4) 5-(5-Phospho-D-ribosylaminoformimino)-1-(5-phosphoribosyl)-imidazole-4-carboxamide <=> N-(5'-Phospho-D-1'-ribulosylformimino)-5-amino-1-(5''-phospho-D-ribosyl)-4-imidazolecarboxamide (R04640, EC 5.3.1.16). Catalysed by phosphoribosylformimino-5-aminoimidazole carboxamide ribotide isomerase: RJ40_10545, RJ40_11635.
5) N-(5'-Phospho-D-1'-ribulosylformimino)-5-amino-1-(5''-phospho-D-ribosyl)-4-imidazolecarboxamide <=> D-erythro-1-(Imidazol-4-yl)glycerol 3-phosphate. N-(5'-Phospho-D-1'-ribulosylformimino)-5-amino-1-(5''-phospho-D-ribosyl)-4-imidazolecarboxamide + L-Glutamine <=> D-erythro-1-(Imidazol-4-yl)glycerol 3-phosphate + 1-(5'-Phosphoribosyl)-5-amino-4-imidazolecarboxamide + L-Glutamate (R04558, EC 4.3.2.10). Catalysed by imidazole glycerol-phosphate synthase subunit HisF: hisF (RJ40_05900); imidazole glycerol-phosphate synthase subunit HisH: hisH (RJ40_00235).
6) D-erythro-1-(Imidazol-4-yl)glycerol 3-phosphate <=> 3-(Imidazol-4-yl)-2-oxopropyl phosphate. D-erythro-1-(Imidazol-4-yl)glycerol 3-phosphate <=> 3-(Imidazol-4-yl)-2-oxopropyl phosphate + H2O (R03457, EC 4.2.1.19). Catalysed by imidazoleglycerol-phosphate dehydratase: hisB (RJ40_11630).
7) 3-(Imidazol-4-yl)-2-oxopropyl phosphate <=> L-Histidinol phosphate. L-Histidinol phosphate + 2-Oxoglutarate <=> 3-(Imidazol-4-yl)-2-oxopropyl phosphate + L-Glutamate (R03243, EC 2.6.1.9). Catalysed by histidinol-phosphate aminotransferase: RJ40_03335.
8) L-Histidinol phosphate <=> L-Histidinol. Reaction R03013. No gene is listed for this step.
9) L-Histidinol <=> L-Histidinal. L-Histidinol + NAD+ <=> L-Histidinal + NADH + H+ (R03012, EC 1.1.1.23). Catalysed by histidinol dehydrogenase: hisD (RJ40_03395).
10) L-Histidinal <=> L-Histidine. L-Histidinal + H2O + NAD+ <=> L-Histidine + NADH + H+ (R01163, EC 1.1.1.23). Catalysed by histidinol dehydrogenase: hisD.

## Siroheme biosynthesis, glutamyl-tRNA => siroheme (module M00846, partly present)
1) L-Glutamyl-tRNA(Glu) <=> (S)-4-Amino-5-oxopentanoate. L-Glutamyl-tRNA(Glu) + NADPH + H+ <=> (S)-4-Amino-5-oxopentanoate + tRNA(Glu) + NADP+ (R04109, EC 1.2.1.70). Catalysed by glutamyl-tRNA reductase: RJ40_00090.
2) (S)-4-Amino-5-oxopentanoate <=> 5-Aminolevulinate. 5-Aminolevulinate <=> (S)-4-Amino-5-oxopentanoate (R02272, EC 5.4.3.8). Catalysed by glutamate-1-semialdehyde 2,1-aminomutase: hemL (RJ40_00080).
3) 5-Aminolevulinate <=> Porphobilinogen. 2 5-Aminolevulinate <=> Porphobilinogen + 2 H2O (R00036, EC 4.2.1.24). Catalysed by porphobilinogen synthase: hemB (RJ40_00085).
4) Porphobilinogen <=> Hydroxymethylbilane. 4 Porphobilinogen + H2O <=> Hydroxymethylbilane + 4 Ammonia (R00084, EC 2.5.1.61). Catalysed by hydroxymethylbilane synthase: hemC (RJ40_00075).
5) Hydroxymethylbilane <=> Uroporphyrinogen III. Hydroxymethylbilane <=> Uroporphyrinogen III + H2O (R03165, EC 4.2.1.75). Catalysed by uroporphyrinogen-III synthase: RJ40_06470.
6) Uroporphyrinogen III <=> Precorrin 2. 2 S-Adenosyl-L-methionine + Uroporphyrinogen III <=> 2 S-Adenosyl-L-homocysteine + Precorrin 2 (R03194, EC 2.1.1.107). Catalysed by uroporphyrin-III C-methyltransferase: cobA (RJ40_00070).
7) Precorrin 2 <=> Sirohydrochlorin. Precorrin 2 + NAD+ <=> Sirohydrochlorin + NADH + H+ (R03947, EC 1.3.1.76). Catalysed by precorrin-2 dehydrogenase: RJ40_00095.
8) Sirohydrochlorin <=> Siroheme. Reaction R02864. No gene is listed for this step.

## Threonine biosynthesis, aspartate => homoserine => threonine (module M00018, partly present)
1) L-Aspartate <=> 4-Phospho-L-aspartate. Reaction R00480 (RJ40_08795), as in step 1 of module M00527.
2) 4-Phospho-L-aspartate <=> L-Aspartate 4-semialdehyde. Reaction R02291 (asd), as in step 2 of module M00527.
3) L-Aspartate 4-semialdehyde <=> L-Homoserine. L-Homoserine + NAD+ <=> L-Aspartate 4-semialdehyde + NADH + H+ (R01773, EC 1.1.1.3). Catalysed by homoserine dehydrogenase: RJ40_12385. Alternatively: L-Homoserine + NADP+ <=> L-Aspartate 4-semialdehyde + NADPH + H+ (R01775, EC 1.1.1.3). Catalysed by homoserine dehydrogenase: RJ40_12385.
4) L-Homoserine <=> O-Phospho-L-homoserine. Reaction R01771. No gene is listed for this step.
5) O-Phospho-L-homoserine <=> L-Threonine. O-Phospho-L-homoserine + H2O <=> L-Threonine + Orthophosphate (R01466, EC 4.2.3.1). Catalysed by threonine synthase: RJ40_10895.

## Ornithine-ammonia cycle (module M00978, partly present)
1) Ammonia <=> L-Glutamine. ATP + L-Glutamate + Ammonia <=> ADP + Orthophosphate + L-Glutamine (R00253, EC 6.3.1.2). Catalysed by glutamine synthetase: RJ40_04940, RJ40_07210.
2) L-Glutamine <=> Carbamoyl phosphate. 2 ATP + L-Glutamine + HCO3- + H2O <=> 2 ADP + Orthophosphate + L-Glutamate + Carbamoyl phosphate (R00575, EC 6.3.5.5). Catalysed by carbamoyl-phosphate synthase large subunit: carB (RJ40_00030); carbamoyl-phosphate synthase small subunit: carA (RJ40_00035).
3) Carbamoyl phosphate <=> L-Citrulline. Carbamoyl phosphate + L-Ornithine <=> Orthophosphate + L-Citrulline (R01398, EC 2.1.3.3). Catalysed by ornithine carbamoyltransferase: argF (RJ40_12825).
4) L-Citrulline <=> N-(L-Arginino)succinate. ATP + L-Citrulline + L-Aspartate <=> AMP + Diphosphate + N-(L-Arginino)succinate (R01954, EC 6.3.4.5). Catalysed by argininosuccinate synthase: RJ40_12870.
5) N-(L-Arginino)succinate <=> L-Arginine. N-(L-Arginino)succinate <=> Fumarate + L-Arginine (R01086, EC 4.3.2.1). Catalysed by argininosuccinate lyase: argH (RJ40_11735).
6) L-Arginine <=> CO2 + Ammonia. Reaction R13308. No gene is listed for this step.

## Shikimate pathway, phosphoenolpyruvate + erythrose-4P => chorismate (module M00022, partly present)
1) Phosphoenolpyruvate + D-Erythrose 4-phosphate <=> 2-Dehydro-3-deoxy-D-arabino-heptonate 7-phosphate. Reaction R01826. No gene is listed for this step.
2) 2-Dehydro-3-deoxy-D-arabino-heptonate 7-phosphate <=> 3-Dehydroquinate. Reaction R03083. No gene is listed for this step.
3) 3-Dehydroquinate <=> 3-Dehydroshikimate. 3-Dehydroquinate <=> 3-Dehydroshikimate + H2O (R03084, EC 4.2.1.10). Catalysed by 3-dehydroquinate dehydratase I: RJ40_08680.
4) 3-Dehydroshikimate <=> Shikimate. Reaction R02413. No gene is listed for this step.
5) Shikimate <=> Shikimate 3-phosphate. ATP + Shikimate <=> ADP + Shikimate 3-phosphate (R02412, EC 2.7.1.71). Catalysed by shikimate kinase: RJ40_07175.
6) Shikimate 3-phosphate <=> 5-O-(1-Carboxyvinyl)-3-phosphoshikimate. Phosphoenolpyruvate + Shikimate 3-phosphate <=> Orthophosphate + 5-O-(1-Carboxyvinyl)-3-phosphoshikimate (R03460, EC 2.5.1.19). Catalysed by 3-phosphoshikimate 1-carboxyvinyltransferase: aroA (RJ40_08650).
7) 5-O-(1-Carboxyvinyl)-3-phosphoshikimate <=> Chorismate. 5-O-(1-Carboxyvinyl)-3-phosphoshikimate <=> Chorismate + Orthophosphate (R01714, EC 4.2.3.5). Catalysed by chorismate synthase: RJ40_08640.

## Bacterioruberin biosynthesis, archaea, lycopene => bacterioruberin (module M01041, partly present)
1) Lycopene <=> Dihydroisopentenyldehydrorhodopin. Dimethylallyl diphosphate + Lycopene + H2O <=> Dihydroisopentenyldehydrorhodopin + Diphosphate (R12285, EC 2.5.1.150). Catalysed by lycopene elongase/hydratase (dihydrobisanhydrobacterioruberin-forming): RJ40_05265.
2) Dihydroisopentenyldehydrorhodopin <=> Isopentenyldehydrorhodopin. Dihydroisopentenyldehydrorhodopin + Acceptor <=> Isopentenyldehydrorhodopin + Reduced acceptor (R12708, EC 1.3.99.37). Catalysed by 1-hydroxy-2-isopentenylcarotenoid 3,4-desaturase: crtI (RJ40_05275).
3) Isopentenyldehydrorhodopin <=> Dihydrobisanhydrobacterioruberin. Dimethylallyl diphosphate + Isopentenyldehydrorhodopin + H2O <=> Dihydrobisanhydrobacterioruberin + Diphosphate (R12286, EC 2.5.1.150). Catalysed by lycopene elongase/hydratase (dihydrobisanhydrobacterioruberin-forming): RJ40_05265.
4) Dihydrobisanhydrobacterioruberin <=> Bisanhydrobacterioruberin. Dihydrobisanhydrobacterioruberin + Acceptor <=> Bisanhydrobacterioruberin + Reduced acceptor (R12709, EC 1.3.99.37). Catalysed by 1-hydroxy-2-isopentenylcarotenoid 3,4-desaturase: crtI.
5) Bisanhydrobacterioruberin <=> Monoanhydrobacterioruberin. Reaction R12712. No gene is listed for this step.
6) Monoanhydrobacterioruberin <=> Bacterioruberin. Reaction R12711. No gene is listed for this step.

## dTDP-L-Rha biosynthesis, Glc-1P => dTDP-L-Rha (module M00793, partly present)
1) D-Glucose 1-phosphate <=> dTDP-glucose. dTTP + D-Glucose 1-phosphate <=> Diphosphate + dTDP-glucose (R02328, EC 2.7.7.24). Catalysed by glucose-1-phosphate thymidylyltransferase: RJ40_07025, RJ40_12270; UDP-N-acetylglucosamine diphosphorylase / glucose-1-phosphate thymidylyltransferase / UDP-N-acetylgalactosamine diphosphorylase / glucosamine-1-phosphate N-acetyltransferase / galactosamine-1-phosphate N-acetyltransferase: RJ40_07020.
2) dTDP-glucose <=> dTDP-4-oxo-6-deoxy-D-glucose. dTDP-glucose <=> dTDP-4-oxo-6-deoxy-D-glucose + H2O (R06513, EC 4.2.1.46). Catalysed by dTDP-glucose 4,6-dehydratase: rfbB (RJ40_12275).
3) dTDP-4-oxo-6-deoxy-D-glucose <=> dTDP-4-dehydro-beta-L-rhamnose (R06514, EC 5.1.3.13). Catalysed by dTDP-4-dehydrorhamnose 3,5-epimerase: RJ40_00060.
4) dTDP-4-dehydro-beta-L-rhamnose <=> dTDP-L-rhamnose. Reaction R02777. No gene is listed for this step.

## Further reactions
  Geranylgeranyl diphosphate <=> Prephytoene diphosphate. 2 Geranylgeranyl diphosphate <=> Diphosphate + Prephytoene diphosphate (R02065, EC 2.5.1.32). Catalysed by 15-cis-phytoene synthase: RJ40_05270.
  Prephytoene diphosphate <=> 15-cis-Phytoene. Prephytoene diphosphate <=> Diphosphate + 15-cis-Phytoene (R04218, EC 2.5.1.32). Catalysed by 15-cis-phytoene synthase: RJ40_05270.
  L-Glutamate <=> L-Glutamyl-tRNA(Glu). tRNA(Glu) + L-Glutamate + ATP <=> L-Glutamyl-tRNA(Glu) + Diphosphate + AMP (R05578, EC 6.1.1.17). Catalysed by glutamyl-tRNA synthetase: RJ40_09540.
  D-Ribulose 1,5-bisphosphate <=> 2-Phosphoglycolate + 3-Phospho-D-glycerate. D-Ribulose 1,5-bisphosphate + Oxygen <=> 3-Phospho-D-glycerate + 2-Phosphoglycolate (R03140, EC 4.1.1.39). Catalysed by ribulose-bisphosphate carboxylase large chain: RJ40_06580.
  2-Phosphoglycolate <=> Glycolate. 2-Phosphoglycolate + H2O <=> Glycolate + Orthophosphate (R01334, EC 3.1.3.18). Catalysed by phosphoglycolate phosphatase: RJ40_03280.
  Glyoxylate + L-Glutamate <=> 2-Oxoglutarate + Glycine. Glycine + 2-Oxoglutarate <=> Glyoxylate + L-Glutamate (R00372, EC 2.6.1.-). Catalysed by 2-aminoadipate transaminase: RJ40_04810.
  Glycine <=> L-Serine. 5,10-Methylenetetrahydrofolate + Glycine + H2O <=> Tetrahydrofolate + L-Serine (R00945, EC 2.1.2.1). Catalysed by glycine hydroxymethyltransferase: RJ40_09470.
  Glycine <=> Ammonia. Glycine + Tetrahydrofolate + NAD+ <=> 5,10-Methylenetetrahydrofolate + Ammonia + CO2 + NADH + H+ (R01221, EC 1.4.1.27). Catalysed by dihydrolipoyl dehydrogenase: RJ40_09140.
  D-Ribulose 5-phosphate <=> L-3,4-Dihydroxybutan-2-one 4-phosphate. D-Ribulose 5-phosphate <=> L-3,4-Dihydroxybutan-2-one 4-phosphate + Formate (R07281, EC 4.1.99.12). Catalysed by 3,4-dihydroxy 2-butanone 4-phosphate synthase: ribB (RJ40_08470).
  5-Amino-6-(1-D-ribitylamino)uracil + L-3,4-Dihydroxybutan-2-one 4-phosphate <=> 6,7-Dimethyl-8-(D-ribityl)lumazine. 5-Amino-6-(1-D-ribitylamino)uracil + L-3,4-Dihydroxybutan-2-one 4-phosphate <=> 6,7-Dimethyl-8-(D-ribityl)lumazine + 2 H2O + Orthophosphate (R04457, EC 2.5.1.78). Catalysed by 6,7-dimethyl-8-ribityllumazine synthase: RJ40_07580.
  6,7-Dimethyl-8-(D-ribityl)lumazine <=> Riboflavin. 2 6,7-Dimethyl-8-(D-ribityl)lumazine <=> Riboflavin + 5-Amino-6-(1-D-ribitylamino)uracil (R00066, EC 2.5.1.9). Catalysed by riboflavin synthase: RJ40_07585.
  FMN <=> FAD. ATP + FMN <=> Diphosphate + FAD (R00161, EC 2.7.7.2). Catalysed by FAD synthetase: RJ40_07260.
  4-Hydroxy-3-polyprenylbenzoate <=> 2-Polyprenylphenol. 2-Polyprenylphenol + CO2 <=> 4-Hydroxy-3-polyprenylbenzoate (R04985, EC 4.1.1.98). Catalysed by flavin prenyltransferase: RJ40_06735.
  D-Fructose 6-phosphate <=> D-Mannose 6-phosphate. D-Mannose 6-phosphate <=> D-Fructose 6-phosphate (R00772, EC 5.3.1.8). Catalysed by mannose-1-phosphate guanylyltransferase / mannose-6-phosphate isomerase: RJ40_10520.
  D-Mannose 6-phosphate <=> D-Mannose 1-phosphate (R01818, EC 5.4.2.8). Catalysed by phosphomannomutase / phosphoglucomutase: glmM (RJ40_11220).
  D-Mannose 1-phosphate <=> GDP-mannose. GTP + D-Mannose 1-phosphate <=> Diphosphate + GDP-mannose (R00885, EC 2.7.7.13). Catalysed by mannose-1-phosphate guanylyltransferase: RJ40_04230; mannose-1-phosphate guanylyltransferase / mannose-6-phosphate isomerase: RJ40_10520.
  Indoleglycerol phosphate <=> Indole. Indoleglycerol phosphate <=> Indole + D-Glyceraldehyde 3-phosphate (R02340, EC 4.2.1.20). Catalysed by tryptophan synthase alpha chain: RJ40_07480; tryptophan synthase beta chain: trpB; tryptophan synthase beta chain: RJ40_07515.
  L-Methionine <=> S-Adenosyl-L-methionine. Orthophosphate + Diphosphate + S-Adenosyl-L-methionine <=> ATP + L-Methionine + H2O (R00177, EC 2.5.1.6). Catalysed by S-adenosylmethionine synthetase: RJ40_11645.
  (S)-Malate <=> Oxaloacetate. (S)-Malate + NAD+ <=> Oxaloacetate + NADH + H+ (R00342, EC 1.1.1.37). Catalysed by malate dehydrogenase: RJ40_07735, RJ40_11410.
  2-Dehydropantoate <=> (R)-Pantoate. (R)-Pantoate + NADP+ <=> 2-Dehydropantoate + NADPH + H+ (R02472, EC 1.1.1.169). Catalysed by 2-dehydropantoate 2-reductase: RJ40_02700, RJ40_11390.
